Bacterial secretion system - Yersinia enterocolitica subsp. palearctica 105.5R(r) (serotype:O:9)
KEGG pathway yep03070
Organism: Yersinia enterocolitica subsp. palearctica 105.5R(r) (serotype:O:9) (Prokaryotes > Bacteria > Enterobacteria > Yersinia)
The steps and any description are KEGG's general ones. This genome's genes are matched to them by orthology.
Class: Environmental Information Processing > Membrane transport

Genes
  YE105_C3363: outer membrane channel protein [K12340]
  YE105_C0324: Secretion system apparatus [K03221]
  YE105_P0037: putative type III secretion protein [K03221]
  YE105_P0023: type III secretion system translocation protein [K04056]
  YE105_P0024: putative type III secretion protein [K04057]
  YE105_P0018: hypothetical protein [K04059]
  YE105_C0312: Type III secretion outer membrane pore, YscC/HrcC family [K03219]
  YE105_P0034: putative type III secretion protein [K03219]
  YE105_P0021: type III secretion outer membrane protein [K04058]
  YE105_C0327: Type III secretion system apparatus lipoprotein [K03222]
  YE105_P0041: type III secretion lipoprotein [K03222]
  YE105_C0338: Type III secretion apparatus protein, YscR/HrcR family [K03226]
  YE105_P0026: type III secretion system protein [K03226]
  YE105_C0339: type III secretion system protein [K03227]
  YE105_P0027: putative type III secretion protein [K03227]
  YE105_C0340: Type III secretory pathway, component EscT [K03228]
  YE105_P0028: putative type III secretion protein [K03228]
  YE105_C0341: Type III secretion protein, YscU/HrpY family [K03229]
  YE105_P0029: putative type III secretion protein [K03229]
  YE105_C0332: Secretion system apparatus protein ssaV [K03230]
  YE105_P0016: low calcium response locus membrane protein D,required for Yop secretion [K03230]
  YE105_C0333: Secretion system apparatus ATP synthase ssaN [K03224; EC 7.4.2.8]
  YE105_P0022: type III secretion system ATPase [K03224; EC 7.4.2.8]
  YE105_C0336: Type III secretion system apparatus protein [K03225]
  YE105_P0025: type III secretion system protein [K03225]
  YE105_P0043: type III secretion system protein [K03223]
  YE105_C0912: general secretion pathway protein D [K02453]
  YE105_C0922: Lipoprotein [K02465]
  YE105_C0911: general secretion pathway protein C [K02452]
  YE105_C0914: general secretion pathway protein F [K02455]
  YE105_C0915: general secretion pathway protein G [K02456]
  YE105_C0917: general secretion pathway protein J precursor [K02459]
  YE105_C0918: general secretion pathway protein K [K02460]
  YE105_C0919: General secretion pathway protein L [K02461]
  YE105_C0913: general secretion pathway protein E [K02454; EC 7.4.2.8]
  YE105_C0921: prepilin peptidase [K02464; EC 3.4.23.43, 2.1.1.-]
  YE105_C1099: preprotein translocase subunit SecD [K03072]
  YE105_C1100: preprotein translocase subunit SecF [K03074]
  YE105_C0282: preprotein translocase subunit SecE [K03073]
  YE105_C0452: preprotein translocase subunit SecG [K03075]
  YE105_C3620: preprotein translocase subunit SecY [K03076]
  YE105_C1098: preprotein translocase subunit YajC [K03210]
  YE105_C3905: putative inner membrane protein translocase component YidC [K03217]
  YE105_C0799: preprotein translocase subunit SecA [K03070; EC 7.4.2.8]
  YE105_C0798: SecA regulator SecM [K13301]
  YE105_C0223: cell division protein [K03110]
  YE105_C0081: preprotein translocase subunit SecB [K03071]
  YE105_C0672: signal recognition particle protein [K03106; EC 3.6.5.4]
  YE105_C0260: Sec-independent protein translocase protein TatA [K03116]
  YE105_C0261: Sec-independent protein translocase protein TatB [K03117]
  YE105_C0262: twin-arginine protein translocation system subunit TatC [K03118]
  YE105_C1228: twin arginine translocase protein A [K03425]
  YE105_C3591: Hemolysin activator protein [K11017]
  YE105_C3592: Hemolysin [K11016]
  YE105_P0064: adhesin YadA [K12341]
  YE105_C1603: hypothetical protein [K11904]
  YE105_C1598: hypothetical protein [K11903]
  YE105_C1599: hypothetical protein [K11906]
  YE105_C1602: hypothetical protein [K11891]
  YE105_C1601: putative OmpA family protein [K11892]
  YE105_C1591: Clp ATPase [K11907]
